Flavone and flavonol biosynthesis in an organism or community that the file does not name (part 2 of 4)
Subsystem of irreversible_cochliobolus_maize_leaf_community (niazchebuet/mazie_CH), a genome-scale metabolic model of an organism or community that the file does not name. It holds 17 reactions and 89 genes.
The model file names no subsystems; reactions are grouped by the subsystem or pathway that their identifiers have in BiGG, VMH, KEGG or MetaCyc, so a group may be only a fragment of its pathway.

- UDP-Glucose + Quercetin -> Quercetin 3-O-Glucoside + UDP in the d. UDPglucose flavonol 3-O-D-glucosyltransferase, encoded by GRMZM2G165390 or GRMZM2G371345 or GRMZM5G854655 or GRMZM2G371345 or GRMZM2G426242 or GRMZM2G371345 or GRMZM2G067424 or GRMZM2G371345 or GRMZM2G403740 or GRMZM2G371345 or BZ1 or GRMZM2G371345 or GRMZM2G063550 or GRMZM2G371345 or GRMZM2G043295 or GRMZM2G371345 or GRMZM2G113653 or GRMZM2G371345 or GRMZM2G074331 or GRMZM2G371345 or GRMZM2G042865 or GRMZM2G371345 or GRMZM2G074631 or GRMZM2G371345 or GRMZM2G095807 or GRMZM2G371345 or GRMZM2G130119 or GRMZM2G371345 or GRMZM2G036409 or GRMZM2G371345 or GRMZM2G111344 or GRMZM2G371345 or GRMZM5G815665 or GRMZM2G371345 or GRMZM5G892627 or GRMZM2G371345 or GRMZM2G097030 or GRMZM2G371345 or GRMZM2G137980 or GRMZM2G371345 or GRMZM2G117878 or GRMZM2G371345 or GRMZM2G395508 or GRMZM2G371345 or GRMZM2G095261 or GRMZM2G371345 or GRMZM2G155911 or GRMZM2G371345 or GRMZM2G455075 or GRMZM2G371345 or GRMZM2G096412 or GRMZM2G371345 or GRMZM2G060993 or GRMZM2G371345 or GRMZM2G067361 or GRMZM2G371345 or GRMZM2G458776 or GRMZM2G371345 or GRMZM2G051474 or GRMZM2G371345 or GRMZM2G037545 or GRMZM2G371345 or GRMZM2G082037 or GRMZM2G371345 or GRMZM2G043695 or GRMZM2G371345 or AC206788.3_FGP015 or GRMZM2G371345 or GRMZM2G058314 or GRMZM2G371345 or GRMZM2G449019 or GRMZM2G371345 or GRMZM2G148277 or GRMZM2G371345 or GRMZM2G325014 or GRMZM2G371345 or GRMZM2G325023 or GRMZM2G371345 or GRMZM2G008935 or GRMZM2G371345 or AC200215.3_FGP002 or GRMZM2G371345 or GRMZM2G412335 or GRMZM2G371345 or GRMZM2G341770 or GRMZM2G371345 or GRMZM2G161625 or GRMZM2G371345 or GRMZM2G327662 or GRMZM2G371345 or GRMZM2G151332 or GRMZM2G371345 or GRMZM2G085054 or GRMZM2G371345 or GRMZM2G085854 or GRMZM2G371345 or GRMZM2G426415 or GRMZM2G371345 or GRMZM2G007012 or GRMZM2G371345 or GRMZM2G389944 or GRMZM2G371345 or GRMZM2G015709 or GRMZM2G371345 or GRMZM2G301148 or GRMZM2G371345 or GRMZM2G156026 or GRMZM2G371345 or GRMZM2G007795 or GRMZM2G371345 or AC184831.3_FGP003 or GRMZM2G371345 or GRMZM2G131928 or GRMZM2G371345 or GRMZM2G178209 or GRMZM2G371345 or GRMZM2G479038 or GRMZM2G371345 or GRMZM2G338465 or GRMZM2G371345 or GRMZM2G105991 or GRMZM2G371345 or GRMZM2G381025 or GRMZM2G371345 or GRMZM2G122072 or GRMZM2G371345 or GRMZM5G888620 or GRMZM2G371345 or GRMZM2G160523 or GRMZM2G371345 or GRMZM2G044884 or GRMZM2G371345 or GRMZM2G035755 or GRMZM2G371345 or GRMZM2G463996 or GRMZM2G371345 or GRMZM2G173926 or GRMZM2G371345 or GRMZM2G047910 or GRMZM2G371345 or GRMZM2G113794 or GRMZM2G371345 or GRMZM2G415973 or GRMZM2G371345 or GRMZM2G022242 or GRMZM2G371345 or GRMZM2G056335 or GRMZM2G371345 or GRMZM2G372068 or GRMZM2G371345 or GRMZM2G156127 or GRMZM2G371345 or GRMZM2G324466 or GRMZM2G371345 or GRMZM2G039129 or GRMZM2G371345 or bx9 or GRMZM2G371345 or GRMZM2G179063 or GRMZM2G371345 or GRMZM2G074395 or GRMZM5G854655 or GRMZM2G426242 or GRMZM5G854655 or GRMZM2G067424 or GRMZM5G854655 or GRMZM2G403740 or GRMZM5G854655 or BZ1 or GRMZM5G854655 or GRMZM2G063550 or GRMZM5G854655 or GRMZM2G043295 or GRMZM5G854655 or GRMZM2G113653 or GRMZM5G854655 or GRMZM2G074331 or GRMZM5G854655 or GRMZM2G042865 or GRMZM5G854655 or GRMZM2G074631 or GRMZM5G854655 or GRMZM2G095807 or GRMZM5G854655 or GRMZM2G130119 or GRMZM5G854655 or GRMZM2G036409 or GRMZM5G854655 or GRMZM2G111344 or GRMZM5G854655 or GRMZM5G815665 or GRMZM5G854655 or GRMZM5G892627 or GRMZM5G854655 or GRMZM2G097030 or GRMZM5G854655 or GRMZM2G137980 or GRMZM5G854655 or GRMZM2G117878 or GRMZM5G854655 or GRMZM2G395508 or GRMZM5G854655 or GRMZM2G095261 or GRMZM5G854655 or GRMZM2G155911 or GRMZM5G854655 or GRMZM2G455075 or GRMZM5G854655 or GRMZM2G096412 or GRMZM5G854655 or GRMZM2G060993 or GRMZM5G854655 or GRMZM2G067361 or GRMZM5G854655 or GRMZM2G458776 or GRMZM5G854655 or GRMZM2G051474 or GRMZM5G854655 or GRMZM2G037545 or GRMZM5G854655 or GRMZM2G082037 or GRMZM5G854655 or GRMZM2G043695 or GRMZM5G854655 or AC206788.3_FGP015 or GRMZM5G854655 or GRMZM2G058314 or GRMZM5G854655 or GRMZM2G449019 or GRMZM5G854655 or GRMZM2G148277 or GRMZM5G854655 or GRMZM2G325014 or GRMZM5G854655 or GRMZM2G325023 or GRMZM5G854655 or GRMZM2G008935 or GRMZM5G854655 or AC200215.3_FGP002 or GRMZM5G854655 or GRMZM2G412335 or GRMZM5G854655 or GRMZM2G341770 or GRMZM5G854655 or GRMZM2G161625 or GRMZM5G854655 or GRMZM2G327662 or GRMZM5G854655 or GRMZM2G151332 or GRMZM5G854655 or GRMZM2G085054 or GRMZM5G854655 or GRMZM2G085854 or GRMZM5G854655 or GRMZM2G426415 or GRMZM5G854655 or GRMZM2G007012 or GRMZM5G854655 or GRMZM2G389944 or GRMZM5G854655 or GRMZM2G015709 or GRMZM5G854655 or GRMZM2G301148 or GRMZM5G854655 or GRMZM2G156026 or GRMZM5G854655 or GRMZM2G007795 or GRMZM5G854655 or AC184831.3_FGP003 or GRMZM5G854655 or GRMZM2G131928 or GRMZM5G854655 or GRMZM2G178209 or GRMZM5G854655 or GRMZM2G479038 or GRMZM5G854655 or GRMZM2G338465 or GRMZM5G854655 or GRMZM2G105991 or GRMZM5G854655 or GRMZM2G381025 or GRMZM5G854655 or GRMZM2G122072 or GRMZM5G854655 or GRMZM5G888620 or GRMZM5G854655 or GRMZM2G160523 or GRMZM5G854655 or GRMZM2G044884 or GRMZM5G854655 or GRMZM2G035755 or GRMZM5G854655 or GRMZM2G463996 or GRMZM5G854655 or GRMZM2G173926 or GRMZM5G854655 or GRMZM2G047910 or GRMZM5G854655 or GRMZM2G113794 or GRMZM5G854655 or GRMZM2G415973 or GRMZM5G854655 or GRMZM2G022242 or GRMZM5G854655 or GRMZM2G056335 or GRMZM5G854655 or GRMZM2G372068 or GRMZM5G854655 or GRMZM2G156127 or GRMZM5G854655 or GRMZM2G324466 or GRMZM5G854655 or GRMZM2G039129 or GRMZM5G854655 or bx9 or GRMZM5G854655 or GRMZM2G179063 or GRMZM5G854655 or GRMZM2G074395 or GRMZM2G426242 or GRMZM2G067424 or GRMZM2G426242 or GRMZM2G403740 or GRMZM2G426242 or BZ1 or GRMZM2G426242 or GRMZM2G063550 or GRMZM2G426242 or GRMZM2G043295 or GRMZM2G426242 or GRMZM2G113653 or GRMZM2G426242 or GRMZM2G074331 or GRMZM2G426242 or GRMZM2G042865 or GRMZM2G426242 or GRMZM2G074631 or GRMZM2G426242 or GRMZM2G095807 or GRMZM2G426242 or GRMZM2G130119 or GRMZM2G426242 or GRMZM2G036409 or GRMZM2G426242 or GRMZM2G111344 or GRMZM2G426242 or GRMZM5G815665 or GRMZM2G426242 or GRMZM5G892627 or GRMZM2G426242 or GRMZM2G097030 or GRMZM2G426242 or GRMZM2G137980 or GRMZM2G426242 or GRMZM2G117878 or GRMZM2G426242 or GRMZM2G395508 or GRMZM2G426242 or GRMZM2G095261 or GRMZM2G426242 or GRMZM2G155911 or GRMZM2G426242 or GRMZM2G455075 or GRMZM2G426242 or GRMZM2G096412 or GRMZM2G426242 or GRMZM2G060993 or GRMZM2G426242 or GRMZM2G067361 or GRMZM2G426242 or GRMZM2G458776 or GRMZM2G426242 or GRMZM2G051474 or GRMZM2G426242 or GRMZM2G037545 or GRMZM2G426242 or GRMZM2G082037 or GRMZM2G426242 or GRMZM2G043695 or GRMZM2G426242 or AC206788.3_FGP015 or GRMZM2G426242 or GRMZM2G058314 or GRMZM2G426242 or GRMZM2G449019 or GRMZM2G426242 or GRMZM2G148277 or GRMZM2G426242 or GRMZM2G325014 or GRMZM2G426242 or GRMZM2G325023 or GRMZM2G426242 or GRMZM2G008935 or GRMZM2G426242 or AC200215.3_FGP002 or GRMZM2G426242 or GRMZM2G412335 or GRMZM2G426242 or GRMZM2G341770 or GRMZM2G426242 or GRMZM2G161625 or GRMZM2G426242 or GRMZM2G327662 or GRMZM2G426242 or GRMZM2G151332 or GRMZM2G426242 or GRMZM2G085054 or GRMZM2G426242 or GRMZM2G085854 or GRMZM2G426242 or GRMZM2G426415 or GRMZM2G426242 or GRMZM2G007012 or GRMZM2G426242 or GRMZM2G389944 or GRMZM2G426242 or GRMZM2G015709 or GRMZM2G426242 or GRMZM2G301148 or GRMZM2G426242 or GRMZM2G156026 or GRMZM2G426242 or GRMZM2G007795 or GRMZM2G426242 or AC184831.3_FGP003 or GRMZM2G426242 or GRMZM2G131928 or GRMZM2G426242 or GRMZM2G178209 or GRMZM2G426242 or GRMZM2G479038 or GRMZM2G426242 or GRMZM2G338465 or GRMZM2G426242 or GRMZM2G105991 or GRMZM2G426242 or GRMZM2G381025 or GRMZM2G426242 or GRMZM2G122072 or GRMZM2G426242 or GRMZM5G888620 or GRMZM2G426242 or GRMZM2G160523 or GRMZM2G426242 or GRMZM2G044884 or GRMZM2G426242 or GRMZM2G035755 or GRMZM2G426242 or GRMZM2G463996 or GRMZM2G426242 or GRMZM2G173926 or GRMZM2G426242 or GRMZM2G047910 or GRMZM2G426242 or GRMZM2G113794 or GRMZM2G426242 or GRMZM2G415973 or GRMZM2G426242 or GRMZM2G022242 or GRMZM2G426242 or GRMZM2G056335 or GRMZM2G426242 or GRMZM2G372068 or GRMZM2G426242 or GRMZM2G156127 or GRMZM2G426242 or GRMZM2G324466 or GRMZM2G426242 or GRMZM2G039129 or GRMZM2G426242 or bx9 or GRMZM2G426242 or GRMZM2G179063 or GRMZM2G426242 or GRMZM2G074395 or GRMZM2G067424 or GRMZM2G403740 or GRMZM2G067424 or BZ1 or GRMZM2G067424 or GRMZM2G063550 or GRMZM2G067424 or GRMZM2G043295 or GRMZM2G067424 or GRMZM2G113653 or GRMZM2G067424 or GRMZM2G074331 or GRMZM2G067424 or GRMZM2G042865 or GRMZM2G067424 or GRMZM2G074631 or GRMZM2G067424 or GRMZM2G095807 or GRMZM2G067424 or GRMZM2G130119 or GRMZM2G067424 or GRMZM2G036409 or GRMZM2G067424 or GRMZM2G111344 or GRMZM2G067424 or GRMZM5G815665 or GRMZM2G067424 or GRMZM5G892627 or GRMZM2G067424 or GRMZM2G097030 or GRMZM2G067424 or GRMZM2G137980 or GRMZM2G067424 or GRMZM2G117878 or GRMZM2G067424 or GRMZM2G395508 or GRMZM2G067424 or GRMZM2G095261 or GRMZM2G067424 or GRMZM2G155911 or GRMZM2G067424 or GRMZM2G455075 or GRMZM2G067424 or GRMZM2G096412 or GRMZM2G067424 or GRMZM2G060993 or GRMZM2G067424 or GRMZM2G067361 or GRMZM2G067424 or GRMZM2G458776 or GRMZM2G067424 or GRMZM2G051474 or GRMZM2G067424 or GRMZM2G037545 or GRMZM2G067424 or GRMZM2G082037 or GRMZM2G067424 or GRMZM2G043695 or GRMZM2G067424 or AC206788.3_FGP015 or GRMZM2G067424 or GRMZM2G058314 or GRMZM2G067424 or GRMZM2G449019 or GRMZM2G067424 or GRMZM2G148277 or GRMZM2G067424 or GRMZM2G325014 or GRMZM2G067424 or GRMZM2G325023 or GRMZM2G067424 or GRMZM2G008935 or GRMZM2G067424 or AC200215.3_FGP002 or GRMZM2G067424 or GRMZM2G412335 or GRMZM2G067424 or GRMZM2G341770 or GRMZM2G067424 or GRMZM2G161625 or GRMZM2G067424 or GRMZM2G327662 or GRMZM2G067424 or GRMZM2G151332 or GRMZM2G067424 or GRMZM2G085054 or GRMZM2G067424 or GRMZM2G085854 or GRMZM2G067424 or GRMZM2G426415 or GRMZM2G067424 or GRMZM2G007012 or GRMZM2G067424 or GRMZM2G389944 or GRMZM2G067424 or GRMZM2G015709 or GRMZM2G067424 or GRMZM2G301148 or GRMZM2G067424 or GRMZM2G156026 or GRMZM2G067424 or GRMZM2G007795 or GRMZM2G067424 or AC184831.3_FGP003 or GRMZM2G067424 or GRMZM2G131928 or GRMZM2G067424 or GRMZM2G178209 or GRMZM2G067424 or GRMZM2G479038 or GRMZM2G067424 or GRMZM2G338465 or GRMZM2G067424 or GRMZM2G105991 or GRMZM2G067424 or GRMZM2G381025 or GRMZM2G067424 or GRMZM2G122072 or GRMZM2G067424 or GRMZM5G888620 or GRMZM2G067424 or GRMZM2G160523 or GRMZM2G067424 or GRMZM2G044884 or GRMZM2G067424 or GRMZM2G035755 or GRMZM2G067424 or GRMZM2G463996 or GRMZM2G067424 or GRMZM2G173926 or GRMZM2G067424 or GRMZM2G047910 or GRMZM2G067424 or GRMZM2G113794 or GRMZM2G067424 or GRMZM2G415973 or GRMZM2G067424 or GRMZM2G022242 or GRMZM2G067424 or GRMZM2G056335 or GRMZM2G067424 or GRMZM2G372068 or GRMZM2G067424 or GRMZM2G156127 or GRMZM2G067424 or GRMZM2G324466 or GRMZM2G067424 or GRMZM2G039129 or GRMZM2G067424 or bx9 or GRMZM2G067424 or GRMZM2G179063 or GRMZM2G067424 or GRMZM2G074395 or GRMZM2G403740 or BZ1 or GRMZM2G403740 or GRMZM2G063550 or GRMZM2G403740 or GRMZM2G043295 or GRMZM2G403740 or GRMZM2G113653 or GRMZM2G403740 or GRMZM2G074331 or GRMZM2G403740 or GRMZM2G042865 or GRMZM2G403740 or GRMZM2G074631 or GRMZM2G403740 or GRMZM2G095807 or GRMZM2G403740 or GRMZM2G130119 or GRMZM2G403740 or GRMZM2G036409 or GRMZM2G403740 or GRMZM2G111344 or GRMZM2G403740 or GRMZM5G815665 or GRMZM2G403740 or GRMZM5G892627 or GRMZM2G403740 or GRMZM2G097030 or GRMZM2G403740 or GRMZM2G137980 or GRMZM2G403740 or GRMZM2G117878 or GRMZM2G403740 or GRMZM2G395508 or GRMZM2G403740 or GRMZM2G095261 or GRMZM2G403740 or GRMZM2G155911 or GRMZM2G403740 or GRMZM2G455075 or GRMZM2G403740 or GRMZM2G096412 or GRMZM2G403740 or GRMZM2G060993 or GRMZM2G403740 or GRMZM2G067361 or GRMZM2G403740 or GRMZM2G458776 or GRMZM2G403740 or GRMZM2G051474 or GRMZM2G403740 or GRMZM2G037545 or GRMZM2G403740 or GRMZM2G082037 or GRMZM2G403740 or GRMZM2G043695 or GRMZM2G403740 or AC206788.3_FGP015 or GRMZM2G403740 or GRMZM2G058314 or GRMZM2G403740 or GRMZM2G449019 or GRMZM2G403740 or GRMZM2G148277 or GRMZM2G403740 or GRMZM2G325014 or GRMZM2G403740 or GRMZM2G325023 or GRMZM2G403740 or GRMZM2G008935 or GRMZM2G403740 or AC200215.3_FGP002 or GRMZM2G403740 or GRMZM2G412335 or GRMZM2G403740 or GRMZM2G341770 or GRMZM2G403740 or GRMZM2G161625 or GRMZM2G403740 or GRMZM2G327662 or GRMZM2G403740 or GRMZM2G151332 or GRMZM2G403740 or GRMZM2G085054 or GRMZM2G403740 or GRMZM2G085854 or GRMZM2G403740 or GRMZM2G426415 or GRMZM2G403740 or GRMZM2G007012 or GRMZM2G403740 or GRMZM2G389944 or GRMZM2G403740 or GRMZM2G015709 or GRMZM2G403740 or GRMZM2G301148 or GRMZM2G403740 or GRMZM2G156026 or GRMZM2G403740 or GRMZM2G007795 or GRMZM2G403740 or AC184831.3_FGP003 or GRMZM2G403740 or GRMZM2G131928 or GRMZM2G403740 or GRMZM2G178209 or GRMZM2G403740 or GRMZM2G479038 or GRMZM2G403740 or GRMZM2G338465 or GRMZM2G403740 or GRMZM2G105991 or GRMZM2G403740 or GRMZM2G381025 or GRMZM2G403740 or GRMZM2G122072 or GRMZM2G403740 or GRMZM5G888620 or GRMZM2G403740 or GRMZM2G160523 or GRMZM2G403740 or GRMZM2G044884 or GRMZM2G403740 or GRMZM2G035755 or GRMZM2G403740 or GRMZM2G463996 or GRMZM2G403740 or GRMZM2G173926 or GRMZM2G403740 or GRMZM2G047910 or GRMZM2G403740 or GRMZM2G113794 or GRMZM2G403740 or GRMZM2G415973 or GRMZM2G403740 or GRMZM2G022242 or GRMZM2G403740 or GRMZM2G056335 or GRMZM2G403740 or GRMZM2G372068 or GRMZM2G403740 or GRMZM2G156127 or GRMZM2G403740 or GRMZM2G324466 or GRMZM2G403740 or GRMZM2G039129 or GRMZM2G403740 or bx9 or GRMZM2G403740 or GRMZM2G179063 or GRMZM2G403740 or GRMZM2G074395 or BZ1 or GRMZM2G063550 or BZ1 or GRMZM2G043295 or BZ1 or GRMZM2G113653 or BZ1 or GRMZM2G074331 or BZ1 or GRMZM2G042865 or BZ1 or GRMZM2G074631 or BZ1 or GRMZM2G095807 or BZ1 or GRMZM2G130119 or BZ1 or GRMZM2G036409 or BZ1 or GRMZM2G111344 or BZ1 or GRMZM5G815665 or BZ1 or GRMZM5G892627 or BZ1 or GRMZM2G097030 or BZ1 or GRMZM2G137980 or BZ1 or GRMZM2G117878 or BZ1 or GRMZM2G395508 or BZ1 or GRMZM2G095261 or BZ1 or GRMZM2G155911 or BZ1 or GRMZM2G455075 or BZ1 or GRMZM2G096412 or BZ1 or GRMZM2G060993 or BZ1 or GRMZM2G067361 or BZ1 or GRMZM2G458776 or BZ1 or GRMZM2G051474 or BZ1 or GRMZM2G037545 or BZ1 or GRMZM2G082037 or BZ1 or GRMZM2G043695 or BZ1 or AC206788.3_FGP015 or BZ1 or GRMZM2G058314 or BZ1 or GRMZM2G449019 or BZ1 or GRMZM2G148277 or BZ1 or GRMZM2G325014 or BZ1 or GRMZM2G325023 or BZ1 or GRMZM2G008935 or BZ1 or AC200215.3_FGP002 or BZ1 or GRMZM2G412335 or BZ1 or GRMZM2G341770 or BZ1 or GRMZM2G161625 or BZ1 or GRMZM2G327662 or BZ1 or GRMZM2G151332 or BZ1 or GRMZM2G085054 or BZ1 or GRMZM2G085854 or BZ1 or GRMZM2G426415 or BZ1 or GRMZM2G007012 or BZ1 or GRMZM2G389944 or BZ1 or GRMZM2G015709 or BZ1 or GRMZM2G301148 or BZ1 or GRMZM2G156026 or BZ1 or GRMZM2G007795 or BZ1 or AC184831.3_FGP003 or BZ1 or GRMZM2G131928 or BZ1 or GRMZM2G178209 or BZ1 or GRMZM2G479038 or BZ1 or GRMZM2G338465 or BZ1 or GRMZM2G105991 or BZ1 or GRMZM2G381025 or BZ1 or GRMZM2G122072 or BZ1 or GRMZM5G888620 or BZ1 or GRMZM2G160523 or BZ1 or GRMZM2G044884 or BZ1 or GRMZM2G035755 or BZ1 or GRMZM2G463996 or BZ1 or GRMZM2G173926 or BZ1 or GRMZM2G047910 or BZ1 or GRMZM2G113794 or BZ1 or GRMZM2G415973 or BZ1 or GRMZM2G022242 or BZ1 or GRMZM2G056335 or BZ1 or GRMZM2G372068 or BZ1 or GRMZM2G156127 or BZ1 or GRMZM2G324466 or BZ1 or GRMZM2G039129 or BZ1 or bx9 or BZ1 or GRMZM2G179063 or BZ1 or GRMZM2G074395 or GRMZM2G063550 or GRMZM2G043295 or GRMZM2G063550 or GRMZM2G113653 or GRMZM2G063550 or GRMZM2G074331 or GRMZM2G063550 or GRMZM2G042865 or GRMZM2G063550 or GRMZM2G074631 or GRMZM2G063550 or GRMZM2G095807 or GRMZM2G063550 or GRMZM2G130119 or GRMZM2G063550 or GRMZM2G036409 or GRMZM2G063550 or GRMZM2G111344 or GRMZM2G063550 or GRMZM5G815665 or GRMZM2G063550 or GRMZM5G892627 or GRMZM2G063550 or GRMZM2G097030 or GRMZM2G063550 or GRMZM2G137980 or GRMZM2G063550 or GRMZM2G117878 or GRMZM2G063550 or GRMZM2G395508 or GRMZM2G063550 or GRMZM2G095261 or GRMZM2G063550 or GRMZM2G155911 or GRMZM2G063550 or GRMZM2G455075 or GRMZM2G063550 or GRMZM2G096412 or GRMZM2G063550 or GRMZM2G060993 or GRMZM2G063550 or GRMZM2G067361 or GRMZM2G063550 or GRMZM2G458776 or GRMZM2G063550 or GRMZM2G051474 or GRMZM2G063550 or GRMZM2G037545 or GRMZM2G063550 or GRMZM2G082037 or GRMZM2G063550 or GRMZM2G043695 or GRMZM2G063550 or AC206788.3_FGP015 or GRMZM2G063550 or GRMZM2G058314 or GRMZM2G063550 or GRMZM2G449019 or GRMZM2G063550 or GRMZM2G148277 or GRMZM2G063550 or GRMZM2G325014 or GRMZM2G063550 or GRMZM2G325023 or GRMZM2G063550 or GRMZM2G008935 or GRMZM2G063550 or AC200215.3_FGP002 or GRMZM2G063550 or GRMZM2G412335 or GRMZM2G063550 or GRMZM2G341770 or GRMZM2G063550 or GRMZM2G161625 or GRMZM2G063550 or GRMZM2G327662 or GRMZM2G063550 or GRMZM2G151332 or GRMZM2G063550 or GRMZM2G085054 or GRMZM2G063550 or GRMZM2G085854 or GRMZM2G063550 or GRMZM2G426415 or GRMZM2G063550 or GRMZM2G007012 or GRMZM2G063550 or GRMZM2G389944 or GRMZM2G063550 or GRMZM2G015709 or GRMZM2G063550 or GRMZM2G301148 or GRMZM2G063550 or GRMZM2G156026 or GRMZM2G063550 or GRMZM2G007795 or GRMZM2G063550 or AC184831.3_FGP003 or GRMZM2G063550 or GRMZM2G131928 or GRMZM2G063550 or GRMZM2G178209 or GRMZM2G063550 or GRMZM2G479038 or GRMZM2G063550 or GRMZM2G338465 or GRMZM2G063550 or GRMZM2G105991 or GRMZM2G063550 or GRMZM2G381025 or GRMZM2G063550 or GRMZM2G122072 or GRMZM2G063550 or GRMZM5G888620 or GRMZM2G063550 or GRMZM2G160523 or GRMZM2G063550 or GRMZM2G044884 or GRMZM2G063550 or GRMZM2G035755 or GRMZM2G063550 or GRMZM2G463996 or GRMZM2G063550 or GRMZM2G173926 or GRMZM2G063550 or GRMZM2G047910 or GRMZM2G063550 or GRMZM2G113794 or GRMZM2G063550 or GRMZM2G415973 or GRMZM2G063550 or GRMZM2G022242 or GRMZM2G063550 or GRMZM2G056335 or GRMZM2G063550 or GRMZM2G372068 or GRMZM2G063550 or GRMZM2G156127 or GRMZM2G063550 or GRMZM2G324466 or GRMZM2G063550 or GRMZM2G039129 or GRMZM2G063550 or bx9 or GRMZM2G063550 or GRMZM2G179063 or GRMZM2G063550 or GRMZM2G074395 or GRMZM2G043295 or GRMZM2G113653 or GRMZM2G043295 or GRMZM2G074331 or GRMZM2G043295 or GRMZM2G042865 or GRMZM2G043295 or GRMZM2G074631 or GRMZM2G043295 or GRMZM2G095807 or GRMZM2G043295 or GRMZM2G130119 or GRMZM2G043295 or GRMZM2G036409 or GRMZM2G043295 or GRMZM2G111344 or GRMZM2G043295 or GRMZM5G815665 or GRMZM2G043295 or GRMZM5G892627 or GRMZM2G043295 or GRMZM2G097030 or GRMZM2G043295 or GRMZM2G137980 or GRMZM2G043295 or GRMZM2G117878 or GRMZM2G043295 or GRMZM2G395508 or GRMZM2G043295 or GRMZM2G095261 or GRMZM2G043295 or GRMZM2G155911 or GRMZM2G043295 or GRMZM2G455075 or GRMZM2G043295 or GRMZM2G096412 or GRMZM2G043295 or GRMZM2G060993 or GRMZM2G043295 or GRMZM2G067361 or GRMZM2G043295 or GRMZM2G458776 or GRMZM2G043295 or GRMZM2G051474 or GRMZM2G043295 or GRMZM2G037545 or GRMZM2G043295 or GRMZM2G082037 or GRMZM2G043295 or GRMZM2G043695 or GRMZM2G043295 or AC206788.3_FGP015 or GRMZM2G043295 or GRMZM2G058314 or GRMZM2G043295 or GRMZM2G449019 or GRMZM2G043295 or GRMZM2G148277 or GRMZM2G043295 or GRMZM2G325014 or GRMZM2G043295 or GRMZM2G325023 or GRMZM2G043295 or GRMZM2G008935 or GRMZM2G043295 or AC200215.3_FGP002 or GRMZM2G043295 or GRMZM2G412335 or GRMZM2G043295 or GRMZM2G341770 or GRMZM2G043295 or GRMZM2G161625 or GRMZM2G043295 or GRMZM2G327662 or GRMZM2G043295 or GRMZM2G151332 or GRMZM2G043295 or GRMZM2G085054 or GRMZM2G043295 or GRMZM2G085854 or GRMZM2G043295 or GRMZM2G426415 or GRMZM2G043295 or GRMZM2G007012 or GRMZM2G043295 or GRMZM2G389944 or GRMZM2G043295 or GRMZM2G015709 or GRMZM2G043295 or GRMZM2G301148 or GRMZM2G043295 or GRMZM2G156026 or GRMZM2G043295 or GRMZM2G007795 or GRMZM2G043295 or AC184831.3_FGP003 or GRMZM2G043295 or GRMZM2G131928 or GRMZM2G043295 or GRMZM2G178209 or GRMZM2G043295 or GRMZM2G479038 or GRMZM2G043295 or GRMZM2G338465 or GRMZM2G043295 or GRMZM2G105991 or GRMZM2G043295 or GRMZM2G381025 or GRMZM2G043295 or GRMZM2G122072 or GRMZM2G043295 or GRMZM5G888620 or GRMZM2G043295 or GRMZM2G160523 or GRMZM2G043295 or GRMZM2G044884 or GRMZM2G043295 or GRMZM2G035755 or GRMZM2G043295 or GRMZM2G463996 or GRMZM2G043295 or GRMZM2G173926 or GRMZM2G043295 or GRMZM2G047910 or GRMZM2G043295 or GRMZM2G113794 or GRMZM2G043295 or GRMZM2G415973 or GRMZM2G043295 or GRMZM2G022242 or GRMZM2G043295 or GRMZM2G056335 or GRMZM2G043295 or GRMZM2G372068 or GRMZM2G043295 or GRMZM2G156127 or GRMZM2G043295 or GRMZM2G324466 or GRMZM2G043295 or GRMZM2G039129 or GRMZM2G043295 or bx9 or GRMZM2G043295 or GRMZM2G179063 or GRMZM2G043295 or GRMZM2G074395 or GRMZM2G113653 or GRMZM2G074331 or GRMZM2G113653 or GRMZM2G042865 or GRMZM2G113653 or GRMZM2G074631 or GRMZM2G113653 or GRMZM2G095807 or GRMZM2G113653 or GRMZM2G130119 or GRMZM2G113653 or GRMZM2G036409 or GRMZM2G113653 or GRMZM2G111344 or GRMZM2G113653 or GRMZM5G815665 or GRMZM2G113653 or GRMZM5G892627 or GRMZM2G113653 or GRMZM2G097030 or GRMZM2G113653 or GRMZM2G137980 or GRMZM2G113653 or GRMZM2G117878 or GRMZM2G113653 or GRMZM2G395508 or GRMZM2G113653 or GRMZM2G095261 or GRMZM2G113653 or GRMZM2G155911 or GRMZM2G113653 or GRMZM2G455075 or GRMZM2G113653 or GRMZM2G096412 or GRMZM2G113653 or GRMZM2G060993 or GRMZM2G113653 or GRMZM2G067361 or GRMZM2G113653 or GRMZM2G458776 or GRMZM2G113653 or GRMZM2G051474 or GRMZM2G113653 or GRMZM2G037545 or GRMZM2G113653 or GRMZM2G082037 or GRMZM2G113653 or GRMZM2G043695 or GRMZM2G113653 or AC206788.3_FGP015 or GRMZM2G113653 or GRMZM2G058314 or GRMZM2G113653 or GRMZM2G449019 or GRMZM2G113653 or GRMZM2G148277 or GRMZM2G113653 or GRMZM2G325014 or GRMZM2G113653 or GRMZM2G325023 or GRMZM2G113653 or GRMZM2G008935 or GRMZM2G113653 or AC200215.3_FGP002 or GRMZM2G113653 or GRMZM2G412335 or GRMZM2G113653 or GRMZM2G341770 or GRMZM2G113653 or GRMZM2G161625 or GRMZM2G113653 or GRMZM2G327662 or GRMZM2G113653 or GRMZM2G151332 or GRMZM2G113653 or GRMZM2G085054 or GRMZM2G113653 or GRMZM2G085854 or GRMZM2G113653 or GRMZM2G426415 or GRMZM2G113653 or GRMZM2G007012 or GRMZM2G113653 or GRMZM2G389944 or GRMZM2G113653 or GRMZM2G015709 or GRMZM2G113653 or GRMZM2G301148 or GRMZM2G113653 or GRMZM2G156026 or GRMZM2G113653 or GRMZM2G007795 or GRMZM2G113653 or AC184831.3_FGP003 or GRMZM2G113653 or GRMZM2G131928 or GRMZM2G113653 or GRMZM2G178209 or GRMZM2G113653 or GRMZM2G479038 or GRMZM2G113653 or GRMZM2G338465 or GRMZM2G113653 or GRMZM2G105991 or GRMZM2G113653 or GRMZM2G381025 or GRMZM2G113653 or GRMZM2G122072 or GRMZM2G113653 or GRMZM5G888620 or GRMZM2G113653 or GRMZM2G160523 or GRMZM2G113653 or GRMZM2G044884 or GRMZM2G113653 or GRMZM2G035755 or GRMZM2G113653 or GRMZM2G463996 or GRMZM2G113653 or GRMZM2G173926 or GRMZM2G113653 or GRMZM2G047910 or GRMZM2G113653 or GRMZM2G113794 or GRMZM2G113653 or GRMZM2G415973 or GRMZM2G113653 or GRMZM2G022242 or GRMZM2G113653 or GRMZM2G056335 or GRMZM2G113653 or GRMZM2G372068 or GRMZM2G113653 or GRMZM2G156127 or GRMZM2G113653 or GRMZM2G324466 or GRMZM2G113653 or GRMZM2G039129 or GRMZM2G113653 or bx9 or GRMZM2G113653 or GRMZM2G179063 or GRMZM2G113653 or GRMZM2G074395 or GRMZM2G074331 or GRMZM2G042865 or GRMZM2G074331 or GRMZM2G074631 or GRMZM2G074331 or GRMZM2G095807 or GRMZM2G074331 or GRMZM2G130119 or GRMZM2G074331 or GRMZM2G036409 or GRMZM2G074331 or GRMZM2G111344 or GRMZM2G074331 or GRMZM5G815665 or GRMZM2G074331 or GRMZM5G892627 or GRMZM2G074331 or GRMZM2G097030 or GRMZM2G074331 or GRMZM2G137980 or GRMZM2G074331 or GRMZM2G117878 or GRMZM2G074331 or GRMZM2G395508 or GRMZM2G074331 or GRMZM2G095261 or GRMZM2G074331 or GRMZM2G155911 or GRMZM2G074331 or GRMZM2G455075 or GRMZM2G074331 or GRMZM2G096412 or GRMZM2G074331 or GRMZM2G060993 or GRMZM2G074331 or GRMZM2G067361 or GRMZM2G074331 or GRMZM2G458776 or GRMZM2G074331 or GRMZM2G051474 or GRMZM2G074331 or GRMZM2G037545 or GRMZM2G074331 or GRMZM2G082037 or GRMZM2G074331 or GRMZM2G043695 or GRMZM2G074331 or AC206788.3_FGP015 or GRMZM2G074331 or GRMZM2G058314 or GRMZM2G074331 or GRMZM2G449019 or GRMZM2G074331 or GRMZM2G148277 or GRMZM2G074331 or GRMZM2G325014 or GRMZM2G074331 or GRMZM2G325023 or GRMZM2G074331 or GRMZM2G008935 or GRMZM2G074331 or AC200215.3_FGP002 or GRMZM2G074331 or GRMZM2G412335 or GRMZM2G074331 or GRMZM2G341770 or GRMZM2G074331 or GRMZM2G161625 or GRMZM2G074331 or GRMZM2G327662 or GRMZM2G074331 or GRMZM2G151332 or GRMZM2G074331 or GRMZM2G085054 or GRMZM2G074331 or GRMZM2G085854 or GRMZM2G074331 or GRMZM2G426415 or GRMZM2G074331 or GRMZM2G007012 or GRMZM2G074331 or GRMZM2G389944 or GRMZM2G074331 or GRMZM2G015709 or GRMZM2G074331 or GRMZM2G301148 or GRMZM2G074331 or GRMZM2G156026 or GRMZM2G074331 or GRMZM2G007795 or GRMZM2G074331 or AC184831.3_FGP003 or GRMZM2G074331 or GRMZM2G131928 or GRMZM2G074331 or GRMZM2G178209 or GRMZM2G074331 or GRMZM2G479038 or GRMZM2G074331 or GRMZM2G338465 or GRMZM2G074331 or GRMZM2G105991 or GRMZM2G074331 or GRMZM2G381025 or GRMZM2G074331 or GRMZM2G122072 or GRMZM2G074331 or GRMZM5G888620 or GRMZM2G074331 or GRMZM2G160523 or GRMZM2G074331 or GRMZM2G044884 or GRMZM2G074331 or GRMZM2G035755 or GRMZM2G074331 or GRMZM2G463996 or GRMZM2G074331 or GRMZM2G173926 or GRMZM2G074331 or GRMZM2G047910 or GRMZM2G074331 or GRMZM2G113794 or GRMZM2G074331 or GRMZM2G415973 or GRMZM2G074331 or GRMZM2G022242 or GRMZM2G074331 or GRMZM2G056335 or GRMZM2G074331 or GRMZM2G372068 or GRMZM2G074331 or GRMZM2G156127 or GRMZM2G074331 or GRMZM2G324466 or GRMZM2G074331 or GRMZM2G039129 or GRMZM2G074331 or bx9 or GRMZM2G074331 or GRMZM2G179063 or GRMZM2G074331 or GRMZM2G074395 or GRMZM2G042865 or GRMZM2G074631 or GRMZM2G042865 or GRMZM2G095807 or GRMZM2G042865 or GRMZM2G130119 or GRMZM2G042865 or GRMZM2G036409 or GRMZM2G042865 or GRMZM2G111344 or GRMZM2G042865 or GRMZM5G815665 or GRMZM2G042865 or GRMZM5G892627 or GRMZM2G042865 or GRMZM2G097030 or GRMZM2G042865 or GRMZM2G137980 or GRMZM2G042865 or GRMZM2G117878 or GRMZM2G042865 or GRMZM2G395508 or GRMZM2G042865 or GRMZM2G095261 or GRMZM2G042865 or GRMZM2G155911 or GRMZM2G042865 or GRMZM2G455075 or GRMZM2G042865 or GRMZM2G096412 or GRMZM2G042865 or GRMZM2G060993 or GRMZM2G042865 or GRMZM2G067361 or GRMZM2G042865 or GRMZM2G458776 or GRMZM2G042865 or GRMZM2G051474 or GRMZM2G042865 or GRMZM2G037545 or GRMZM2G042865 or GRMZM2G082037 or GRMZM2G042865 or GRMZM2G043695 or GRMZM2G042865 or AC206788.3_FGP015 or GRMZM2G042865 or GRMZM2G058314 or GRMZM2G042865 or GRMZM2G449019 or GRMZM2G042865 or GRMZM2G148277 or GRMZM2G042865 or GRMZM2G325014 or GRMZM2G042865 or GRMZM2G325023 or GRMZM2G042865 or GRMZM2G008935 or GRMZM2G042865 or AC200215.3_FGP002 or GRMZM2G042865 or GRMZM2G412335 or GRMZM2G042865 or GRMZM2G341770 or GRMZM2G042865 or GRMZM2G161625 or GRMZM2G042865 or GRMZM2G327662 or GRMZM2G042865 or GRMZM2G151332 or GRMZM2G042865 or GRMZM2G085054 or GRMZM2G042865 or GRMZM2G085854 or GRMZM2G042865 or GRMZM2G426415 or GRMZM2G042865 or GRMZM2G007012 or GRMZM2G042865 or GRMZM2G389944 or GRMZM2G042865 or GRMZM2G015709 or GRMZM2G042865 or GRMZM2G301148 or GRMZM2G042865 or GRMZM2G156026 or GRMZM2G042865 or GRMZM2G007795 or GRMZM2G042865 or AC184831.3_FGP003 or GRMZM2G042865 or GRMZM2G131928 or GRMZM2G042865 or GRMZM2G178209 or GRMZM2G042865 or GRMZM2G479038 or GRMZM2G042865 or GRMZM2G338465 or GRMZM2G042865 or GRMZM2G105991 or GRMZM2G042865 or GRMZM2G381025 or GRMZM2G042865 or GRMZM2G122072 or GRMZM2G042865 or GRMZM5G888620 or GRMZM2G042865 or GRMZM2G160523 or GRMZM2G042865 or GRMZM2G044884 or GRMZM2G042865 or GRMZM2G035755 or GRMZM2G042865 or GRMZM2G463996 or GRMZM2G042865 or GRMZM2G173926 or GRMZM2G042865 or GRMZM2G047910 or GRMZM2G042865 or GRMZM2G113794 or GRMZM2G042865 or GRMZM2G415973 or GRMZM2G042865 or GRMZM2G022242 or GRMZM2G042865 or GRMZM2G056335 or GRMZM2G042865 or GRMZM2G372068 or GRMZM2G042865 or GRMZM2G156127 or GRMZM2G042865 or GRMZM2G324466 or GRMZM2G042865 or GRMZM2G039129 or GRMZM2G042865 or bx9 or GRMZM2G042865 or GRMZM2G179063 or GRMZM2G042865 or GRMZM2G074395 or GRMZM2G074631 or GRMZM2G095807 or GRMZM2G074631 or GRMZM2G130119 or GRMZM2G074631 or GRMZM2G036409 or GRMZM2G074631 or GRMZM2G111344 or GRMZM2G074631 or GRMZM5G815665 or GRMZM2G074631 or GRMZM5G892627 or GRMZM2G074631 or GRMZM2G097030 or GRMZM2G074631 or GRMZM2G137980 or GRMZM2G074631 or GRMZM2G117878 or GRMZM2G074631 or GRMZM2G395508 or GRMZM2G074631 or GRMZM2G095261 or GRMZM2G074631 or GRMZM2G155911 or GRMZM2G074631 or GRMZM2G455075 or GRMZM2G074631 or GRMZM2G096412 or GRMZM2G074631 or GRMZM2G060993 or GRMZM2G074631 or GRMZM2G067361 or GRMZM2G074631 or GRMZM2G458776 or GRMZM2G074631 or GRMZM2G051474 or GRMZM2G074631 or GRMZM2G037545 or GRMZM2G074631 or GRMZM2G082037 or GRMZM2G074631 or GRMZM2G043695 or GRMZM2G074631 or AC206788.3_FGP015 or GRMZM2G074631 or GRMZM2G058314 or GRMZM2G074631 or GRMZM2G449019 or GRMZM2G074631 or GRMZM2G148277 or GRMZM2G074631 or GRMZM2G325014 or GRMZM2G074631 or GRMZM2G325023 or GRMZM2G074631 or GRMZM2G008935 or GRMZM2G074631 or AC200215.3_FGP002 or GRMZM2G074631 or GRMZM2G412335 or GRMZM2G074631 or GRMZM2G341770 or GRMZM2G074631 or GRMZM2G161625 or GRMZM2G074631 or GRMZM2G327662 or GRMZM2G074631 or GRMZM2G151332 or GRMZM2G074631 or GRMZM2G085054 or GRMZM2G074631 or GRMZM2G085854 or GRMZM2G074631 or GRMZM2G426415 or GRMZM2G074631 or GRMZM2G007012 or GRMZM2G074631 or GRMZM2G389944 or GRMZM2G074631 or GRMZM2G015709 or GRMZM2G074631 or GRMZM2G301148 or GRMZM2G074631 or GRMZM2G156026 or GRMZM2G074631 or GRMZM2G007795 or GRMZM2G074631 or AC184831.3_FGP003 or GRMZM2G074631 or GRMZM2G131928 or GRMZM2G074631 or GRMZM2G178209 or GRMZM2G074631 or GRMZM2G479038 or GRMZM2G074631 or GRMZM2G338465 or GRMZM2G074631 or GRMZM2G105991 or GRMZM2G074631 or GRMZM2G381025 or GRMZM2G074631 or GRMZM2G122072 or GRMZM2G074631 or GRMZM5G888620 or GRMZM2G074631 or GRMZM2G160523 or GRMZM2G074631 or GRMZM2G044884 or GRMZM2G074631 or GRMZM2G035755 or GRMZM2G074631 or GRMZM2G463996 or GRMZM2G074631 or GRMZM2G173926 or GRMZM2G074631 or GRMZM2G047910 or GRMZM2G074631 or GRMZM2G113794 or GRMZM2G074631 or GRMZM2G415973 or GRMZM2G074631 or GRMZM2G022242 or GRMZM2G074631 or GRMZM2G056335 or GRMZM2G074631 or GRMZM2G372068 or GRMZM2G074631 or GRMZM2G156127 or GRMZM2G074631 or GRMZM2G324466 or GRMZM2G074631 or GRMZM2G039129 or GRMZM2G074631 or bx9 or GRMZM2G074631 or GRMZM2G179063 or GRMZM2G074631 or GRMZM2G074395 or GRMZM2G095807 or GRMZM2G130119 or GRMZM2G095807 or GRMZM2G036409 or GRMZM2G095807 or GRMZM2G111344 or GRMZM2G095807 or GRMZM5G815665 or GRMZM2G095807 or GRMZM5G892627 or GRMZM2G095807 or GRMZM2G097030 or GRMZM2G095807 or GRMZM2G137980
(continued) or GRMZM2G095807 or GRMZM2G117878 or GRMZM2G095807 or GRMZM2G395508 or GRMZM2G095807 or GRMZM2G095261 or GRMZM2G095807 or GRMZM2G155911 or GRMZM2G095807 or GRMZM2G455075 or GRMZM2G095807 or GRMZM2G096412 or GRMZM2G095807 or GRMZM2G060993 or GRMZM2G095807 or GRMZM2G067361 or GRMZM2G095807 or GRMZM2G458776 or GRMZM2G095807 or GRMZM2G051474 or GRMZM2G095807 or GRMZM2G037545 or GRMZM2G095807 or GRMZM2G082037 or GRMZM2G095807 or GRMZM2G043695 or GRMZM2G095807 or AC206788.3_FGP015 or GRMZM2G095807 or GRMZM2G058314 or GRMZM2G095807 or GRMZM2G449019 or GRMZM2G095807 or GRMZM2G148277 or GRMZM2G095807 or GRMZM2G325014 or GRMZM2G095807 or GRMZM2G325023 or GRMZM2G095807 or GRMZM2G008935 or GRMZM2G095807 or AC200215.3_FGP002 or GRMZM2G095807 or GRMZM2G412335 or GRMZM2G095807 or GRMZM2G341770 or GRMZM2G095807 or GRMZM2G161625 or GRMZM2G095807 or GRMZM2G327662 or GRMZM2G095807 or GRMZM2G151332 or GRMZM2G095807 or GRMZM2G085054 or GRMZM2G095807 or GRMZM2G085854 or GRMZM2G095807 or GRMZM2G426415 or GRMZM2G095807 or GRMZM2G007012.
- 3'-Phosphoadenylyl Sulfate + Quercetin -> Quercetin 3-Sulfate + 3-5-ADP in the d. 3'-Phosphoadenylylsulfate quercetin 3-sulfotransferase, encoded by GRMZM2G152179 or GRMZM2G054509 or GRMZM2G152179 or GRMZM2G347146 or GRMZM2G152179 or GRMZM2G341959 or GRMZM2G054509 or GRMZM2G347146 or GRMZM2G054509 or GRMZM2G341959 or GRMZM2G347146 or GRMZM2G341959.
- 3'-Phosphoadenylyl Sulfate + Quercetin 3-Sulfate -> Quercetin 3,3'-Bissulfate + 3-5-ADP in the d. 3'-Phosphoadenylylsulfate quercetin-3-sulfate 3'-sulfotransferase, no gene assigned.
- 3'-Phosphoadenylyl Sulfate + Quercetin 3,3'-Bissulfate -> 3-5-ADP + Quercetin 3,3',7-Trissulfate in the d. 3'-Phosphoadenylylsulfate quercetin-3,3'-bissulfate 7-sulfotransferase, no gene assigned.